iCTH775 (maranasgroup/iCTH669): Citric Acid Cycle
Organism: an organism or community that the file does not name
5 reactions and 7 genes.
The model file names no subsystems; reactions are grouped by the subsystem or pathway that their identifiers have in BiGG, VMH, KEGG or MetaCyc, so a group may be only a fragment of its pathway.

1. Isocitrate dehydrogenase (NADP) (ICDHyr), EC 1.1.1.42
   Isocitrate_c + NADP_c => 2 Oxoglutarate c + CO2_c + NADPH_c  (cytosol)
   Genes: CLO1313_RS09840_CDS_1

2. Citrate synthase (CS), EC 2.3.3.1, 2.3.3.3
   Acetyl CoA c + H2O_c + Oxaloacetate_c => Citrate_c + CoA_c + H plus c  (cytosol)
   Genes: GenBank_pyruvate_carboxyltransferase or GenBank_Citrate_synthase

3. Aconitate hydratase (ACONT), EC 4.2.1.3
   Citrate_c <=> Isocitrate_c  (cytosol)
   Genes: CLO1313_RS03670_CDS_1

4. Malate dehydrogenase (MDH), EC 1.1.1.37
   H plus c + NADH_c + Oxaloacetate_c => L Malate c + NAD_c  (cytosol)
   Genes: CLO1313_RS09495_CDS_1

5. Fumarase (FUM), EC 4.2.1.2
   L Malate c <=> Fumarate_c + H2O_c  (cytosol)
   Genes: CLO1313_RS03275_CDS_1 or CLO1313_RS03280_CDS_1

Genes: CLO1313_RS09840_CDS_1, GenBank_pyruvate_carboxyltransferase, GenBank_Citrate_synthase, CLO1313_RS03275_CDS_1, CLO1313_RS03280_CDS_1, CLO1313_RS03670_CDS_1, CLO1313_RS09495_CDS_1